Benzoate degradation in Levilactobacillus brevis
Subsystem of Lactobacillus brevis strain 47f (Tjmoutinho/Lactobacillus), a genome-scale metabolic model of Levilactobacillus brevis. It holds 4 reactions and 4 genes.
The model file names no subsystems; reactions are grouped by the subsystem or pathway that their identifiers have in BiGG, VMH, KEGG or MetaCyc, so a group may be only a fragment of its pathway.

reaction | equation | compartment | EC | gene rule | PMID
rxn01452_c: (S)-3-Hydroxybutanoyl-CoA:NADP+ oxidoreductase | NADP + (S)-3-Hydroxybutyryl-CoA ⇌ NADPH + H+ + Acetoacetyl-CoA | cytosol | 1.1.1.157 | 1580__SBML_DOT:SBML_DOT__peg_._937 or 1580__SBML_DOT:SBML_DOT__peg_._937 | -
rxn02483_c: 4-Carboxymuconolactone carboxy-lyase | H+ + 4-Carboxymuconolactone → CO2 + 3-oxoadipate-enol-lactone | cytosol | 4.1.1.44 | 1580__SBML_DOT:SBML_DOT__peg_._2057 or 1580__SBML_DOT:SBML_DOT__peg_._2058 | -
rxn02788_c: 4-oxalocrotonate tautomerase | 2-Hydroxymuconate → 4-Oxalocrotonate | cytosol | 5.3.2.-, 5.3.2.6 | 1580__SBML_DOT:SBML_DOT__peg_._1528 | -
rxn00963_c: 4-hydroxybenzoate,NADPH:oxygen oxidoreductase (1-hydroxylating, decarboxylating) | H2O + NADP + CO2 + Quinol → NADPH + O2 + 2 H+ + 4-Hydroxybenzoate | cytosol | 1.14.13.64 | - | -

Genes: 1580__SBML_DOT:SBML_DOT__peg_._937, 1580__SBML_DOT:SBML_DOT__peg_._2057, 1580__SBML_DOT:SBML_DOT__peg_._2058, 1580__SBML_DOT:SBML_DOT__peg_._1528